Reactions with no subsystem in Komagataella phaffii GS115 (part 81 of 115)
Subsystem of modelPP_Hemoglobin (edkerk/pcSecYeastSpecies), a genome-scale metabolic model of Komagataella phaffii GS115. It holds 18080 reactions and 849 genes.

15491. r_PAS_chr2-1_0199_peptide_translation
   1226 H2O + 613 ATP + 613 GTP + 15 L-Tyrosyl-tRNA(Tyr) + 12 L-Alanyl-tRNA(Ala) + 9 L-Arginyl-tRNA(Arg) + 14 L-Asparaginyl-tRNA(Asn) + 4 L-Cysteinyl-tRNA(Cys) + 9 L-Glutaminyl-tRNA(Gln) + 20 Glycyl-tRNA(Gly) + 8 L-Histidyl-tRNA(His) + 26 L-Isoleucyl-tRNA(Ile) + 31 L-Leucyl-tRNA(Leu) + 22 L-Lysine-tRNA (Lys) + 7 L-Methionyl-tRNA (Met) + 17 L-Phenylalanyl-tRNA(Phe) + 15 L-Prolyl-tRNA(Pro) + 17 L-Seryl-tRNA(Ser) + 18 L-Threonyl-tRNA(Thr) + 2 L-Tryptophanyl-tRNA(Trp) + 20 L-Valyl-tRNA(Val) + 21 L-Aspartyl-tRNA(Asp) + 19 L-Glutamyl-tRNA(Glu) => 1226 H+ + 1226 Phosphate + 613 ADP + 613 GDP + 15 tRNA(Tyr) + 12 tRNA(Ala) + 9 tRNA(Arg) + 14 tRNA(Asn) + 4 tRNA(Cys) + 9 tRNA(Gln) + 20 tRNA(Gly) + 8 tRNA(His) + 26 tRNA(Ile) + 31 tRNA(Leu) + 22 tRNA(Lys) + 7 tRNA(Met) + 17 tRNA(Phe) + 15 tRNA(Pro) + 17 tRNA(Ser) + 18 tRNA(Thr) + 2 tRNA(Trp) + 20 tRNA(Val) + 21 tRNA(Asp) + 19 tRNA (Glu) + PAS_chr2-1_0199_peptide  (cytoplasm)

15492. r_PAS_chr2-1_0202_peptide_translation
   1550 H2O + 775 ATP + 775 GTP + 18 L-Tyrosyl-tRNA(Tyr) + 9 L-Alanyl-tRNA(Ala) + 9 L-Arginyl-tRNA(Arg) + 18 L-Asparaginyl-tRNA(Asn) + 5 L-Cysteinyl-tRNA(Cys) + 12 L-Glutaminyl-tRNA(Gln) + 15 Glycyl-tRNA(Gly) + 11 L-Histidyl-tRNA(His) + 22 L-Isoleucyl-tRNA(Ile) + 39 L-Leucyl-tRNA(Leu) + 28 L-Lysine-tRNA (Lys) + 11 L-Methionyl-tRNA (Met) + 29 L-Phenylalanyl-tRNA(Phe) + 15 L-Prolyl-tRNA(Pro) + 42 L-Seryl-tRNA(Ser) + 21 L-Threonyl-tRNA(Thr) + 5 L-Tryptophanyl-tRNA(Trp) + 19 L-Valyl-tRNA(Val) + 31 L-Aspartyl-tRNA(Asp) + 28 L-Glutamyl-tRNA(Glu) => 1550 H+ + 1550 Phosphate + 775 ADP + 775 GDP + 18 tRNA(Tyr) + 9 tRNA(Ala) + 9 tRNA(Arg) + 18 tRNA(Asn) + 5 tRNA(Cys) + 12 tRNA(Gln) + 15 tRNA(Gly) + 11 tRNA(His) + 22 tRNA(Ile) + 39 tRNA(Leu) + 28 tRNA(Lys) + 11 tRNA(Met) + 29 tRNA(Phe) + 15 tRNA(Pro) + 42 tRNA(Ser) + 21 tRNA(Thr) + 5 tRNA(Trp) + 19 tRNA(Val) + 31 tRNA(Asp) + 28 tRNA (Glu) + PAS_chr2-1_0202_peptide  (cytoplasm)

15493. r_PAS_chr2-1_0209_peptide_translation
   3102 H2O + 1551 ATP + 1551 GTP + 35 L-Tyrosyl-tRNA(Tyr) + 51 L-Alanyl-tRNA(Ala) + 34 L-Arginyl-tRNA(Arg) + 43 L-Asparaginyl-tRNA(Asn) + 13 L-Cysteinyl-tRNA(Cys) + 32 L-Glutaminyl-tRNA(Gln) + 42 Glycyl-tRNA(Gly) + 14 L-Histidyl-tRNA(His) + 53 L-Isoleucyl-tRNA(Ile) + 90 L-Leucyl-tRNA(Leu) + 50 L-Lysine-tRNA (Lys) + 19 L-Methionyl-tRNA (Met) + 32 L-Phenylalanyl-tRNA(Phe) + 27 L-Prolyl-tRNA(Pro) + 68 L-Seryl-tRNA(Ser) + 34 L-Threonyl-tRNA(Thr) + 10 L-Tryptophanyl-tRNA(Trp) + 35 L-Valyl-tRNA(Val) + 46 L-Aspartyl-tRNA(Asp) + 47 L-Glutamyl-tRNA(Glu) => 3102 H+ + 3102 Phosphate + 1551 ADP + 1551 GDP + 35 tRNA(Tyr) + 51 tRNA(Ala) + 34 tRNA(Arg) + 43 tRNA(Asn) + 13 tRNA(Cys) + 32 tRNA(Gln) + 42 tRNA(Gly) + 14 tRNA(His) + 53 tRNA(Ile) + 90 tRNA(Leu) + 50 tRNA(Lys) + 19 tRNA(Met) + 32 tRNA(Phe) + 27 tRNA(Pro) + 68 tRNA(Ser) + 34 tRNA(Thr) + 10 tRNA(Trp) + 35 tRNA(Val) + 46 tRNA(Asp) + 47 tRNA (Glu) + PAS_chr2-1_0209_peptide  (cytoplasm)

15494. r_PAS_chr2-1_0212_peptide_translation
   3162 H2O + 1581 ATP + 1581 GTP + 30 L-Tyrosyl-tRNA(Tyr) + 41 L-Alanyl-tRNA(Ala) + 26 L-Arginyl-tRNA(Arg) + 28 L-Asparaginyl-tRNA(Asn) + 9 L-Cysteinyl-tRNA(Cys) + 31 L-Glutaminyl-tRNA(Gln) + 50 Glycyl-tRNA(Gly) + 29 L-Histidyl-tRNA(His) + 48 L-Isoleucyl-tRNA(Ile) + 79 L-Leucyl-tRNA(Leu) + 38 L-Lysine-tRNA (Lys) + 14 L-Methionyl-tRNA (Met) + 59 L-Phenylalanyl-tRNA(Phe) + 37 L-Prolyl-tRNA(Pro) + 63 L-Seryl-tRNA(Ser) + 54 L-Threonyl-tRNA(Thr) + 19 L-Tryptophanyl-tRNA(Trp) + 67 L-Valyl-tRNA(Val) + 26 L-Aspartyl-tRNA(Asp) + 42 L-Glutamyl-tRNA(Glu) => 3162 H+ + 3162 Phosphate + 1581 ADP + 1581 GDP + 30 tRNA(Tyr) + 41 tRNA(Ala) + 26 tRNA(Arg) + 28 tRNA(Asn) + 9 tRNA(Cys) + 31 tRNA(Gln) + 50 tRNA(Gly) + 29 tRNA(His) + 48 tRNA(Ile) + 79 tRNA(Leu) + 38 tRNA(Lys) + 14 tRNA(Met) + 59 tRNA(Phe) + 37 tRNA(Pro) + 63 tRNA(Ser) + 54 tRNA(Thr) + 19 tRNA(Trp) + 67 tRNA(Val) + 26 tRNA(Asp) + 42 tRNA (Glu) + PAS_chr2-1_0212_peptide  (cytoplasm)

15495. r_PAS_chr2-1_0221_peptide_translation
   1646 H2O + 823 ATP + 823 GTP + 20 L-Tyrosyl-tRNA(Tyr) + 32 L-Alanyl-tRNA(Ala) + 11 L-Arginyl-tRNA(Arg) + 22 L-Asparaginyl-tRNA(Asn) + 6 L-Cysteinyl-tRNA(Cys) + 9 L-Glutaminyl-tRNA(Gln) + 25 Glycyl-tRNA(Gly) + 8 L-Histidyl-tRNA(His) + 27 L-Isoleucyl-tRNA(Ile) + 44 L-Leucyl-tRNA(Leu) + 37 L-Lysine-tRNA (Lys) + 8 L-Methionyl-tRNA (Met) + 23 L-Phenylalanyl-tRNA(Phe) + 15 L-Prolyl-tRNA(Pro) + 19 L-Seryl-tRNA(Ser) + 26 L-Threonyl-tRNA(Thr) + 7 L-Tryptophanyl-tRNA(Trp) + 18 L-Valyl-tRNA(Val) + 26 L-Aspartyl-tRNA(Asp) + 28 L-Glutamyl-tRNA(Glu) => 1646 H+ + 1646 Phosphate + 823 ADP + 823 GDP + 20 tRNA(Tyr) + 32 tRNA(Ala) + 11 tRNA(Arg) + 22 tRNA(Asn) + 6 tRNA(Cys) + 9 tRNA(Gln) + 25 tRNA(Gly) + 8 tRNA(His) + 27 tRNA(Ile) + 44 tRNA(Leu) + 37 tRNA(Lys) + 8 tRNA(Met) + 23 tRNA(Phe) + 15 tRNA(Pro) + 19 tRNA(Ser) + 26 tRNA(Thr) + 7 tRNA(Trp) + 18 tRNA(Val) + 26 tRNA(Asp) + 28 tRNA (Glu) + PAS_chr2-1_0221_peptide  (cytoplasm)

15496. r_PAS_chr2-1_0223_peptide_translation
   294 H2O + 147 ATP + 147 GTP + 3 L-Tyrosyl-tRNA(Tyr) + 2 L-Alanyl-tRNA(Ala) + 6 L-Arginyl-tRNA(Arg) + L-Asparaginyl-tRNA(Asn) + 4 L-Cysteinyl-tRNA(Cys) + L-Glutaminyl-tRNA(Gln) + 4 Glycyl-tRNA(Gly) + L-Histidyl-tRNA(His) + 3 L-Isoleucyl-tRNA(Ile) + 10 L-Leucyl-tRNA(Leu) + 8 L-Lysine-tRNA (Lys) + 3 L-Methionyl-tRNA (Met) + 3 L-Phenylalanyl-tRNA(Phe) + 2 L-Prolyl-tRNA(Pro) + 2 L-Seryl-tRNA(Ser) + L-Threonyl-tRNA(Thr) + L-Tryptophanyl-tRNA(Trp) + 5 L-Valyl-tRNA(Val) + 7 L-Aspartyl-tRNA(Asp) + 6 L-Glutamyl-tRNA(Glu) => 294 H+ + 294 Phosphate + 147 ADP + 147 GDP + 3 tRNA(Tyr) + 2 tRNA(Ala) + 6 tRNA(Arg) + tRNA(Asn) + 4 tRNA(Cys) + tRNA(Gln) + 4 tRNA(Gly) + tRNA(His) + 3 tRNA(Ile) + 10 tRNA(Leu) + 8 tRNA(Lys) + 3 tRNA(Met) + 3 tRNA(Phe) + 2 tRNA(Pro) + 2 tRNA(Ser) + tRNA(Thr) + tRNA(Trp) + 5 tRNA(Val) + 7 tRNA(Asp) + 6 tRNA (Glu) + PAS_chr2-1_0223_peptide  (cytoplasm)

15497. r_PAS_chr2-1_0224_peptide_translation
   1306 H2O + 653 ATP + 653 GTP + 9 L-Tyrosyl-tRNA(Tyr) + 6 L-Alanyl-tRNA(Ala) + 5 L-Arginyl-tRNA(Arg) + 25 L-Asparaginyl-tRNA(Asn) + 3 L-Cysteinyl-tRNA(Cys) + 16 L-Glutaminyl-tRNA(Gln) + 13 Glycyl-tRNA(Gly) + 9 L-Histidyl-tRNA(His) + 27 L-Isoleucyl-tRNA(Ile) + 46 L-Leucyl-tRNA(Leu) + 29 L-Lysine-tRNA (Lys) + 6 L-Methionyl-tRNA (Met) + 16 L-Phenylalanyl-tRNA(Phe) + 15 L-Prolyl-tRNA(Pro) + 25 L-Seryl-tRNA(Ser) + 24 L-Threonyl-tRNA(Thr) + L-Tryptophanyl-tRNA(Trp) + 19 L-Valyl-tRNA(Val) + 14 L-Aspartyl-tRNA(Asp) + 18 L-Glutamyl-tRNA(Glu) => 1306 H+ + 1306 Phosphate + 653 ADP + 653 GDP + 9 tRNA(Tyr) + 6 tRNA(Ala) + 5 tRNA(Arg) + 25 tRNA(Asn) + 3 tRNA(Cys) + 16 tRNA(Gln) + 13 tRNA(Gly) + 9 tRNA(His) + 27 tRNA(Ile) + 46 tRNA(Leu) + 29 tRNA(Lys) + 6 tRNA(Met) + 16 tRNA(Phe) + 15 tRNA(Pro) + 25 tRNA(Ser) + 24 tRNA(Thr) + tRNA(Trp) + 19 tRNA(Val) + 14 tRNA(Asp) + 18 tRNA (Glu) + PAS_chr2-1_0224_peptide  (cytoplasm)

15498. r_PAS_chr2-1_0226_peptide_translation
   1054 H2O + 527 ATP + 527 GTP + 9 L-Tyrosyl-tRNA(Tyr) + 16 L-Alanyl-tRNA(Ala) + 15 L-Arginyl-tRNA(Arg) + 10 L-Asparaginyl-tRNA(Asn) + 4 L-Cysteinyl-tRNA(Cys) + 17 L-Glutaminyl-tRNA(Gln) + 14 Glycyl-tRNA(Gly) + 4 L-Histidyl-tRNA(His) + 14 L-Isoleucyl-tRNA(Ile) + 17 L-Leucyl-tRNA(Leu) + 15 L-Lysine-tRNA (Lys) + 17 L-Methionyl-tRNA (Met) + 17 L-Phenylalanyl-tRNA(Phe) + 19 L-Prolyl-tRNA(Pro) + 20 L-Seryl-tRNA(Ser) + 18 L-Threonyl-tRNA(Thr) + 2 L-Tryptophanyl-tRNA(Trp) + 13 L-Valyl-tRNA(Val) + 10 L-Aspartyl-tRNA(Asp) + 12 L-Glutamyl-tRNA(Glu) => 1054 H+ + 1054 Phosphate + 527 ADP + 527 GDP + 9 tRNA(Tyr) + 16 tRNA(Ala) + 15 tRNA(Arg) + 10 tRNA(Asn) + 4 tRNA(Cys) + 17 tRNA(Gln) + 14 tRNA(Gly) + 4 tRNA(His) + 14 tRNA(Ile) + 17 tRNA(Leu) + 15 tRNA(Lys) + 17 tRNA(Met) + 17 tRNA(Phe) + 19 tRNA(Pro) + 20 tRNA(Ser) + 18 tRNA(Thr) + 2 tRNA(Trp) + 13 tRNA(Val) + 10 tRNA(Asp) + 12 tRNA (Glu) + PAS_chr2-1_0226_peptide  (cytoplasm)

15499. r_PAS_chr2-1_0230_peptide_translation
   1274 H2O + 637 ATP + 637 GTP + 13 L-Tyrosyl-tRNA(Tyr) + 16 L-Alanyl-tRNA(Ala) + 11 L-Arginyl-tRNA(Arg) + 27 L-Asparaginyl-tRNA(Asn) + 5 L-Cysteinyl-tRNA(Cys) + 13 L-Glutaminyl-tRNA(Gln) + 15 Glycyl-tRNA(Gly) + 7 L-Histidyl-tRNA(His) + 14 L-Isoleucyl-tRNA(Ile) + 41 L-Leucyl-tRNA(Leu) + 22 L-Lysine-tRNA (Lys) + 3 L-Methionyl-tRNA (Met) + 16 L-Phenylalanyl-tRNA(Phe) + 8 L-Prolyl-tRNA(Pro) + 41 L-Seryl-tRNA(Ser) + 13 L-Threonyl-tRNA(Thr) + 5 L-Tryptophanyl-tRNA(Trp) + 14 L-Valyl-tRNA(Val) + 22 L-Aspartyl-tRNA(Asp) + 12 L-Glutamyl-tRNA(Glu) => 1274 H+ + 1274 Phosphate + 637 ADP + 637 GDP + 13 tRNA(Tyr) + 16 tRNA(Ala) + 11 tRNA(Arg) + 27 tRNA(Asn) + 5 tRNA(Cys) + 13 tRNA(Gln) + 15 tRNA(Gly) + 7 tRNA(His) + 14 tRNA(Ile) + 41 tRNA(Leu) + 22 tRNA(Lys) + 3 tRNA(Met) + 16 tRNA(Phe) + 8 tRNA(Pro) + 41 tRNA(Ser) + 13 tRNA(Thr) + 5 tRNA(Trp) + 14 tRNA(Val) + 22 tRNA(Asp) + 12 tRNA (Glu) + PAS_chr2-1_0230_peptide  (cytoplasm)

15500. r_PAS_chr2-1_0235_peptide_translation
   2310 H2O + 1155 ATP + 1155 GTP + 19 L-Tyrosyl-tRNA(Tyr) + 65 L-Alanyl-tRNA(Ala) + 19 L-Arginyl-tRNA(Arg) + 22 L-Asparaginyl-tRNA(Asn) + 10 L-Cysteinyl-tRNA(Cys) + 14 L-Glutaminyl-tRNA(Gln) + 45 Glycyl-tRNA(Gly) + 10 L-Histidyl-tRNA(His) + 46 L-Isoleucyl-tRNA(Ile) + 49 L-Leucyl-tRNA(Leu) + 25 L-Lysine-tRNA (Lys) + 16 L-Methionyl-tRNA (Met) + 35 L-Phenylalanyl-tRNA(Phe) + 20 L-Prolyl-tRNA(Pro) + 40 L-Seryl-tRNA(Ser) + 34 L-Threonyl-tRNA(Thr) + 20 L-Tryptophanyl-tRNA(Trp) + 43 L-Valyl-tRNA(Val) + 26 L-Aspartyl-tRNA(Asp) + 19 L-Glutamyl-tRNA(Glu) => 2310 H+ + 2310 Phosphate + 1155 ADP + 1155 GDP + 19 tRNA(Tyr) + 65 tRNA(Ala) + 19 tRNA(Arg) + 22 tRNA(Asn) + 10 tRNA(Cys) + 14 tRNA(Gln) + 45 tRNA(Gly) + 10 tRNA(His) + 46 tRNA(Ile) + 49 tRNA(Leu) + 25 tRNA(Lys) + 16 tRNA(Met) + 35 tRNA(Phe) + 20 tRNA(Pro) + 40 tRNA(Ser) + 34 tRNA(Thr) + 20 tRNA(Trp) + 43 tRNA(Val) + 26 tRNA(Asp) + 19 tRNA (Glu) + PAS_chr2-1_0235_peptide  (cytoplasm)

15501. r_PAS_chr2-1_0238_peptide_translation
   1342 H2O + 671 ATP + 671 GTP + 6 L-Tyrosyl-tRNA(Tyr) + 35 L-Alanyl-tRNA(Ala) + 9 L-Arginyl-tRNA(Arg) + 13 L-Asparaginyl-tRNA(Asn) + 9 L-Glutaminyl-tRNA(Gln) + 30 Glycyl-tRNA(Gly) + 6 L-Histidyl-tRNA(His) + 16 L-Isoleucyl-tRNA(Ile) + 31 L-Leucyl-tRNA(Leu) + 23 L-Lysine-tRNA (Lys) + 6 L-Methionyl-tRNA (Met) + 11 L-Phenylalanyl-tRNA(Phe) + 19 L-Prolyl-tRNA(Pro) + 29 L-Seryl-tRNA(Ser) + 24 L-Threonyl-tRNA(Thr) + 34 L-Valyl-tRNA(Val) + 18 L-Aspartyl-tRNA(Asp) + 16 L-Glutamyl-tRNA(Glu) => 1342 H+ + 1342 Phosphate + 671 ADP + 671 GDP + 6 tRNA(Tyr) + 35 tRNA(Ala) + 9 tRNA(Arg) + 13 tRNA(Asn) + 9 tRNA(Gln) + 30 tRNA(Gly) + 6 tRNA(His) + 16 tRNA(Ile) + 31 tRNA(Leu) + 23 tRNA(Lys) + 6 tRNA(Met) + 11 tRNA(Phe) + 19 tRNA(Pro) + 29 tRNA(Ser) + 24 tRNA(Thr) + 34 tRNA(Val) + 18 tRNA(Asp) + 16 tRNA (Glu) + PAS_chr2-1_0238_peptide  (cytoplasm)

15502. r_PAS_chr2-1_0242_peptide_translation
   1722 H2O + 861 ATP + 861 GTP + 15 L-Tyrosyl-tRNA(Tyr) + 30 L-Alanyl-tRNA(Ala) + 27 L-Arginyl-tRNA(Arg) + 17 L-Asparaginyl-tRNA(Asn) + 3 L-Cysteinyl-tRNA(Cys) + 18 L-Glutaminyl-tRNA(Gln) + 26 Glycyl-tRNA(Gly) + 12 L-Histidyl-tRNA(His) + 21 L-Isoleucyl-tRNA(Ile) + 41 L-Leucyl-tRNA(Leu) + 27 L-Lysine-tRNA (Lys) + 9 L-Methionyl-tRNA (Met) + 21 L-Phenylalanyl-tRNA(Phe) + 22 L-Prolyl-tRNA(Pro) + 40 L-Seryl-tRNA(Ser) + 12 L-Threonyl-tRNA(Thr) + 8 L-Tryptophanyl-tRNA(Trp) + 28 L-Valyl-tRNA(Val) + 22 L-Aspartyl-tRNA(Asp) + 31 L-Glutamyl-tRNA(Glu) => 1722 H+ + 1722 Phosphate + 861 ADP + 861 GDP + 15 tRNA(Tyr) + 30 tRNA(Ala) + 27 tRNA(Arg) + 17 tRNA(Asn) + 3 tRNA(Cys) + 18 tRNA(Gln) + 26 tRNA(Gly) + 12 tRNA(His) + 21 tRNA(Ile) + 41 tRNA(Leu) + 27 tRNA(Lys) + 9 tRNA(Met) + 21 tRNA(Phe) + 22 tRNA(Pro) + 40 tRNA(Ser) + 12 tRNA(Thr) + 8 tRNA(Trp) + 28 tRNA(Val) + 22 tRNA(Asp) + 31 tRNA (Glu) + PAS_chr2-1_0242_peptide  (cytoplasm)

15503. r_PAS_chr2-1_0246_peptide_translation
   1550 H2O + 775 ATP + 775 GTP + 16 L-Tyrosyl-tRNA(Tyr) + 22 L-Alanyl-tRNA(Ala) + 17 L-Arginyl-tRNA(Arg) + 23 L-Asparaginyl-tRNA(Asn) + 16 L-Glutaminyl-tRNA(Gln) + 14 Glycyl-tRNA(Gly) + 7 L-Histidyl-tRNA(His) + 25 L-Isoleucyl-tRNA(Ile) + 46 L-Leucyl-tRNA(Leu) + 28 L-Lysine-tRNA (Lys) + 3 L-Methionyl-tRNA (Met) + 17 L-Phenylalanyl-tRNA(Phe) + 12 L-Prolyl-tRNA(Pro) + 26 L-Seryl-tRNA(Ser) + 23 L-Threonyl-tRNA(Thr) + 4 L-Tryptophanyl-tRNA(Trp) + 33 L-Valyl-tRNA(Val) + 28 L-Aspartyl-tRNA(Asp) + 27 L-Glutamyl-tRNA(Glu) => 1550 H+ + 1550 Phosphate + 775 ADP + 775 GDP + 16 tRNA(Tyr) + 22 tRNA(Ala) + 17 tRNA(Arg) + 23 tRNA(Asn) + 16 tRNA(Gln) + 14 tRNA(Gly) + 7 tRNA(His) + 25 tRNA(Ile) + 46 tRNA(Leu) + 28 tRNA(Lys) + 3 tRNA(Met) + 17 tRNA(Phe) + 12 tRNA(Pro) + 26 tRNA(Ser) + 23 tRNA(Thr) + 4 tRNA(Trp) + 33 tRNA(Val) + 28 tRNA(Asp) + 27 tRNA (Glu) + PAS_chr2-1_0246_peptide  (cytoplasm)

15504. r_PAS_chr2-1_0256_peptide_translation
   3006 H2O + 1503 ATP + 1503 GTP + 34 L-Tyrosyl-tRNA(Tyr) + 32 L-Alanyl-tRNA(Ala) + 29 L-Arginyl-tRNA(Arg) + 34 L-Asparaginyl-tRNA(Asn) + 9 L-Cysteinyl-tRNA(Cys) + 21 L-Glutaminyl-tRNA(Gln) + 54 Glycyl-tRNA(Gly) + 23 L-Histidyl-tRNA(His) + 39 L-Isoleucyl-tRNA(Ile) + 84 L-Leucyl-tRNA(Leu) + 35 L-Lysine-tRNA (Lys) + 17 L-Methionyl-tRNA (Met) + 48 L-Phenylalanyl-tRNA(Phe) + 36 L-Prolyl-tRNA(Pro) + 62 L-Seryl-tRNA(Ser) + 47 L-Threonyl-tRNA(Thr) + 22 L-Tryptophanyl-tRNA(Trp) + 61 L-Valyl-tRNA(Val) + 38 L-Aspartyl-tRNA(Asp) + 26 L-Glutamyl-tRNA(Glu) => 3006 H+ + 3006 Phosphate + 1503 ADP + 1503 GDP + 34 tRNA(Tyr) + 32 tRNA(Ala) + 29 tRNA(Arg) + 34 tRNA(Asn) + 9 tRNA(Cys) + 21 tRNA(Gln) + 54 tRNA(Gly) + 23 tRNA(His) + 39 tRNA(Ile) + 84 tRNA(Leu) + 35 tRNA(Lys) + 17 tRNA(Met) + 48 tRNA(Phe) + 36 tRNA(Pro) + 62 tRNA(Ser) + 47 tRNA(Thr) + 22 tRNA(Trp) + 61 tRNA(Val) + 38 tRNA(Asp) + 26 tRNA (Glu) + PAS_chr2-1_0256_peptide  (cytoplasm)

15505. r_PAS_chr2-1_0257_peptide_translation
   1742 H2O + 871 ATP + 871 GTP + 13 L-Tyrosyl-tRNA(Tyr) + 43 L-Alanyl-tRNA(Ala) + 12 L-Arginyl-tRNA(Arg) + 14 L-Asparaginyl-tRNA(Asn) + 7 L-Cysteinyl-tRNA(Cys) + 11 L-Glutaminyl-tRNA(Gln) + 33 Glycyl-tRNA(Gly) + 4 L-Histidyl-tRNA(His) + 31 L-Isoleucyl-tRNA(Ile) + 58 L-Leucyl-tRNA(Leu) + 11 L-Lysine-tRNA (Lys) + 11 L-Methionyl-tRNA (Met) + 32 L-Phenylalanyl-tRNA(Phe) + 14 L-Prolyl-tRNA(Pro) + 43 L-Seryl-tRNA(Ser) + 20 L-Threonyl-tRNA(Thr) + 7 L-Tryptophanyl-tRNA(Trp) + 43 L-Valyl-tRNA(Val) + 12 L-Aspartyl-tRNA(Asp) + 16 L-Glutamyl-tRNA(Glu) => 1742 H+ + 1742 Phosphate + 871 ADP + 871 GDP + 13 tRNA(Tyr) + 43 tRNA(Ala) + 12 tRNA(Arg) + 14 tRNA(Asn) + 7 tRNA(Cys) + 11 tRNA(Gln) + 33 tRNA(Gly) + 4 tRNA(His) + 31 tRNA(Ile) + 58 tRNA(Leu) + 11 tRNA(Lys) + 11 tRNA(Met) + 32 tRNA(Phe) + 14 tRNA(Pro) + 43 tRNA(Ser) + 20 tRNA(Thr) + 7 tRNA(Trp) + 43 tRNA(Val) + 12 tRNA(Asp) + 16 tRNA (Glu) + PAS_chr2-1_0257_peptide  (cytoplasm)

15506. r_PAS_chr2-1_0263_peptide_translation
   7026 H2O + 3513 ATP + 3513 GTP + 75 L-Tyrosyl-tRNA(Tyr) + 86 L-Alanyl-tRNA(Ala) + 84 L-Arginyl-tRNA(Arg) + 92 L-Asparaginyl-tRNA(Asn) + 29 L-Cysteinyl-tRNA(Cys) + 61 L-Glutaminyl-tRNA(Gln) + 84 Glycyl-tRNA(Gly) + 36 L-Histidyl-tRNA(His) + 158 L-Isoleucyl-tRNA(Ile) + 228 L-Leucyl-tRNA(Leu) + 86 L-Lysine-tRNA (Lys) + 33 L-Methionyl-tRNA (Met) + 119 L-Phenylalanyl-tRNA(Phe) + 72 L-Prolyl-tRNA(Pro) + 157 L-Seryl-tRNA(Ser) + 88 L-Threonyl-tRNA(Thr) + 31 L-Tryptophanyl-tRNA(Trp) + 80 L-Valyl-tRNA(Val) + 70 L-Aspartyl-tRNA(Asp) + 87 L-Glutamyl-tRNA(Glu) => 7026 H+ + 7026 Phosphate + 3513 ADP + 3513 GDP + 75 tRNA(Tyr) + 86 tRNA(Ala) + 84 tRNA(Arg) + 92 tRNA(Asn) + 29 tRNA(Cys) + 61 tRNA(Gln) + 84 tRNA(Gly) + 36 tRNA(His) + 158 tRNA(Ile) + 228 tRNA(Leu) + 86 tRNA(Lys) + 33 tRNA(Met) + 119 tRNA(Phe) + 72 tRNA(Pro) + 157 tRNA(Ser) + 88 tRNA(Thr) + 31 tRNA(Trp) + 80 tRNA(Val) + 70 tRNA(Asp) + 87 tRNA (Glu) + PAS_chr2-1_0263_peptide  (cytoplasm)

15507. r_PAS_chr2-1_0269_peptide_translation
   2014 H2O + 1007 ATP + 1007 GTP + 20 L-Tyrosyl-tRNA(Tyr) + 31 L-Alanyl-tRNA(Ala) + 14 L-Arginyl-tRNA(Arg) + 25 L-Asparaginyl-tRNA(Asn) + L-Cysteinyl-tRNA(Cys) + 14 L-Glutaminyl-tRNA(Gln) + 25 Glycyl-tRNA(Gly) + 8 L-Histidyl-tRNA(His) + 37 L-Isoleucyl-tRNA(Ile) + 43 L-Leucyl-tRNA(Leu) + 37 L-Lysine-tRNA (Lys) + 8 L-Methionyl-tRNA (Met) + 26 L-Phenylalanyl-tRNA(Phe) + 20 L-Prolyl-tRNA(Pro) + 42 L-Seryl-tRNA(Ser) + 42 L-Threonyl-tRNA(Thr) + 4 L-Tryptophanyl-tRNA(Trp) + 38 L-Valyl-tRNA(Val) + 38 L-Aspartyl-tRNA(Asp) + 30 L-Glutamyl-tRNA(Glu) => 2014 H+ + 2014 Phosphate + 1007 ADP + 1007 GDP + 20 tRNA(Tyr) + 31 tRNA(Ala) + 14 tRNA(Arg) + 25 tRNA(Asn) + tRNA(Cys) + 14 tRNA(Gln) + 25 tRNA(Gly) + 8 tRNA(His) + 37 tRNA(Ile) + 43 tRNA(Leu) + 37 tRNA(Lys) + 8 tRNA(Met) + 26 tRNA(Phe) + 20 tRNA(Pro) + 42 tRNA(Ser) + 42 tRNA(Thr) + 4 tRNA(Trp) + 38 tRNA(Val) + 38 tRNA(Asp) + 30 tRNA (Glu) + PAS_chr2-1_0269_peptide  (cytoplasm)

15508. r_PAS_chr2-1_0273_peptide_translation
   1218 H2O + 609 ATP + 609 GTP + 12 L-Tyrosyl-tRNA(Tyr) + 14 L-Alanyl-tRNA(Ala) + 9 L-Arginyl-tRNA(Arg) + 18 L-Asparaginyl-tRNA(Asn) + 5 L-Cysteinyl-tRNA(Cys) + 11 L-Glutaminyl-tRNA(Gln) + 20 Glycyl-tRNA(Gly) + 9 L-Histidyl-tRNA(His) + 15 L-Isoleucyl-tRNA(Ile) + 38 L-Leucyl-tRNA(Leu) + 15 L-Lysine-tRNA (Lys) + 7 L-Methionyl-tRNA (Met) + 17 L-Phenylalanyl-tRNA(Phe) + 12 L-Prolyl-tRNA(Pro) + 24 L-Seryl-tRNA(Ser) + 16 L-Threonyl-tRNA(Thr) + 2 L-Tryptophanyl-tRNA(Trp) + 24 L-Valyl-tRNA(Val) + 17 L-Aspartyl-tRNA(Asp) + 19 L-Glutamyl-tRNA(Glu) => 1218 H+ + 1218 Phosphate + 609 ADP + 609 GDP + 12 tRNA(Tyr) + 14 tRNA(Ala) + 9 tRNA(Arg) + 18 tRNA(Asn) + 5 tRNA(Cys) + 11 tRNA(Gln) + 20 tRNA(Gly) + 9 tRNA(His) + 15 tRNA(Ile) + 38 tRNA(Leu) + 15 tRNA(Lys) + 7 tRNA(Met) + 17 tRNA(Phe) + 12 tRNA(Pro) + 24 tRNA(Ser) + 16 tRNA(Thr) + 2 tRNA(Trp) + 24 tRNA(Val) + 17 tRNA(Asp) + 19 tRNA (Glu) + PAS_chr2-1_0273_peptide  (cytoplasm)

15509. r_PAS_chr2-1_0279_peptide_translation
   2214 H2O + 1107 ATP + 1107 GTP + 25 L-Tyrosyl-tRNA(Tyr) + 25 L-Alanyl-tRNA(Ala) + 31 L-Arginyl-tRNA(Arg) + 28 L-Asparaginyl-tRNA(Asn) + 6 L-Cysteinyl-tRNA(Cys) + 14 L-Glutaminyl-tRNA(Gln) + 29 Glycyl-tRNA(Gly) + 14 L-Histidyl-tRNA(His) + 35 L-Isoleucyl-tRNA(Ile) + 67 L-Leucyl-tRNA(Leu) + 29 L-Lysine-tRNA (Lys) + 16 L-Methionyl-tRNA (Met) + 32 L-Phenylalanyl-tRNA(Phe) + 21 L-Prolyl-tRNA(Pro) + 42 L-Seryl-tRNA(Ser) + 37 L-Threonyl-tRNA(Thr) + 9 L-Tryptophanyl-tRNA(Trp) + 42 L-Valyl-tRNA(Val) + 25 L-Aspartyl-tRNA(Asp) + 26 L-Glutamyl-tRNA(Glu) => 2214 H+ + 2214 Phosphate + 1107 ADP + 1107 GDP + 25 tRNA(Tyr) + 25 tRNA(Ala) + 31 tRNA(Arg) + 28 tRNA(Asn) + 6 tRNA(Cys) + 14 tRNA(Gln) + 29 tRNA(Gly) + 14 tRNA(His) + 35 tRNA(Ile) + 67 tRNA(Leu) + 29 tRNA(Lys) + 16 tRNA(Met) + 32 tRNA(Phe) + 21 tRNA(Pro) + 42 tRNA(Ser) + 37 tRNA(Thr) + 9 tRNA(Trp) + 42 tRNA(Val) + 25 tRNA(Asp) + 26 tRNA (Glu) + PAS_chr2-1_0279_peptide  (cytoplasm)

15510. r_PAS_chr2-1_0280_peptide_translation
   5882 H2O + 2941 ATP + 2941 GTP + 66 L-Tyrosyl-tRNA(Tyr) + 114 L-Alanyl-tRNA(Ala) + 63 L-Arginyl-tRNA(Arg) + 63 L-Asparaginyl-tRNA(Asn) + 17 L-Cysteinyl-tRNA(Cys) + 63 L-Glutaminyl-tRNA(Gln) + 91 Glycyl-tRNA(Gly) + 25 L-Histidyl-tRNA(His) + 80 L-Isoleucyl-tRNA(Ile) + 149 L-Leucyl-tRNA(Leu) + 59 L-Lysine-tRNA (Lys) + 38 L-Methionyl-tRNA (Met) + 92 L-Phenylalanyl-tRNA(Phe) + 60 L-Prolyl-tRNA(Pro) + 113 L-Seryl-tRNA(Ser) + 85 L-Threonyl-tRNA(Thr) + 20 L-Tryptophanyl-tRNA(Trp) + 117 L-Valyl-tRNA(Val) + 70 L-Aspartyl-tRNA(Asp) + 85 L-Glutamyl-tRNA(Glu) => 5882 H+ + 5882 Phosphate + 2941 ADP + 2941 GDP + 66 tRNA(Tyr) + 114 tRNA(Ala) + 63 tRNA(Arg) + 63 tRNA(Asn) + 17 tRNA(Cys) + 63 tRNA(Gln) + 91 tRNA(Gly) + 25 tRNA(His) + 80 tRNA(Ile) + 149 tRNA(Leu) + 59 tRNA(Lys) + 38 tRNA(Met) + 92 tRNA(Phe) + 60 tRNA(Pro) + 113 tRNA(Ser) + 85 tRNA(Thr) + 20 tRNA(Trp) + 117 tRNA(Val) + 70 tRNA(Asp) + 85 tRNA (Glu) + PAS_chr2-1_0280_peptide  (cytoplasm)

15511. r_PAS_chr2-1_0292_peptide_translation
   810 H2O + 405 ATP + 405 GTP + 7 L-Tyrosyl-tRNA(Tyr) + 12 L-Alanyl-tRNA(Ala) + 3 L-Arginyl-tRNA(Arg) + 13 L-Asparaginyl-tRNA(Asn) + 6 L-Cysteinyl-tRNA(Cys) + 13 L-Glutaminyl-tRNA(Gln) + 10 Glycyl-tRNA(Gly) + 6 L-Histidyl-tRNA(His) + 13 L-Isoleucyl-tRNA(Ile) + 14 L-Leucyl-tRNA(Leu) + 11 L-Lysine-tRNA (Lys) + 5 L-Methionyl-tRNA (Met) + 7 L-Phenylalanyl-tRNA(Phe) + 13 L-Prolyl-tRNA(Pro) + 12 L-Seryl-tRNA(Ser) + 21 L-Threonyl-tRNA(Thr) + 2 L-Tryptophanyl-tRNA(Trp) + 15 L-Valyl-tRNA(Val) + 9 L-Aspartyl-tRNA(Asp) + 10 L-Glutamyl-tRNA(Glu) => 810 H+ + 810 Phosphate + 405 ADP + 405 GDP + 7 tRNA(Tyr) + 12 tRNA(Ala) + 3 tRNA(Arg) + 13 tRNA(Asn) + 6 tRNA(Cys) + 13 tRNA(Gln) + 10 tRNA(Gly) + 6 tRNA(His) + 13 tRNA(Ile) + 14 tRNA(Leu) + 11 tRNA(Lys) + 5 tRNA(Met) + 7 tRNA(Phe) + 13 tRNA(Pro) + 12 tRNA(Ser) + 21 tRNA(Thr) + 2 tRNA(Trp) + 15 tRNA(Val) + 9 tRNA(Asp) + 10 tRNA (Glu) + PAS_chr2-1_0292_peptide  (cytoplasm)

15512. r_PAS_chr2-1_0303_peptide_translation
   1750 H2O + 875 ATP + 875 GTP + 15 L-Tyrosyl-tRNA(Tyr) + 27 L-Alanyl-tRNA(Ala) + 17 L-Arginyl-tRNA(Arg) + 16 L-Asparaginyl-tRNA(Asn) + 7 L-Cysteinyl-tRNA(Cys) + 11 L-Glutaminyl-tRNA(Gln) + 28 Glycyl-tRNA(Gly) + 19 L-Histidyl-tRNA(His) + 40 L-Isoleucyl-tRNA(Ile) + 36 L-Leucyl-tRNA(Leu) + 26 L-Lysine-tRNA (Lys) + 12 L-Methionyl-tRNA (Met) + 24 L-Phenylalanyl-tRNA(Phe) + 19 L-Prolyl-tRNA(Pro) + 25 L-Seryl-tRNA(Ser) + 31 L-Threonyl-tRNA(Thr) + 4 L-Tryptophanyl-tRNA(Trp) + 41 L-Valyl-tRNA(Val) + 17 L-Aspartyl-tRNA(Asp) + 22 L-Glutamyl-tRNA(Glu) => 1750 H+ + 1750 Phosphate + 875 ADP + 875 GDP + 15 tRNA(Tyr) + 27 tRNA(Ala) + 17 tRNA(Arg) + 16 tRNA(Asn) + 7 tRNA(Cys) + 11 tRNA(Gln) + 28 tRNA(Gly) + 19 tRNA(His) + 40 tRNA(Ile) + 36 tRNA(Leu) + 26 tRNA(Lys) + 12 tRNA(Met) + 24 tRNA(Phe) + 19 tRNA(Pro) + 25 tRNA(Ser) + 31 tRNA(Thr) + 4 tRNA(Trp) + 41 tRNA(Val) + 17 tRNA(Asp) + 22 tRNA (Glu) + PAS_chr2-1_0303_peptide  (cytoplasm)

15513. r_PAS_chr2-1_0307_peptide_translation
   3150 H2O + 1575 ATP + 1575 GTP + 48 L-Tyrosyl-tRNA(Tyr) + 43 L-Alanyl-tRNA(Ala) + 30 L-Arginyl-tRNA(Arg) + 65 L-Asparaginyl-tRNA(Asn) + 6 L-Cysteinyl-tRNA(Cys) + 21 L-Glutaminyl-tRNA(Gln) + 43 Glycyl-tRNA(Gly) + 11 L-Histidyl-tRNA(His) + 36 L-Isoleucyl-tRNA(Ile) + 62 L-Leucyl-tRNA(Leu) + 31 L-Lysine-tRNA (Lys) + 12 L-Methionyl-tRNA (Met) + 45 L-Phenylalanyl-tRNA(Phe) + 33 L-Prolyl-tRNA(Pro) + 49 L-Seryl-tRNA(Ser) + 65 L-Threonyl-tRNA(Thr) + 15 L-Tryptophanyl-tRNA(Trp) + 50 L-Valyl-tRNA(Val) + 64 L-Aspartyl-tRNA(Asp) + 58 L-Glutamyl-tRNA(Glu) => 3150 H+ + 3150 Phosphate + 1575 ADP + 1575 GDP + 48 tRNA(Tyr) + 43 tRNA(Ala) + 30 tRNA(Arg) + 65 tRNA(Asn) + 6 tRNA(Cys) + 21 tRNA(Gln) + 43 tRNA(Gly) + 11 tRNA(His) + 36 tRNA(Ile) + 62 tRNA(Leu) + 31 tRNA(Lys) + 12 tRNA(Met) + 45 tRNA(Phe) + 33 tRNA(Pro) + 49 tRNA(Ser) + 65 tRNA(Thr) + 15 tRNA(Trp) + 50 tRNA(Val) + 64 tRNA(Asp) + 58 tRNA (Glu) + PAS_chr2-1_0307_peptide  (cytoplasm)

15514. r_PAS_chr2-1_0308_peptide_translation
   2022 H2O + 1011 ATP + 1011 GTP + 24 L-Tyrosyl-tRNA(Tyr) + 27 L-Alanyl-tRNA(Ala) + 24 L-Arginyl-tRNA(Arg) + 23 L-Asparaginyl-tRNA(Asn) + 3 L-Cysteinyl-tRNA(Cys) + 15 L-Glutaminyl-tRNA(Gln) + 33 Glycyl-tRNA(Gly) + 12 L-Histidyl-tRNA(His) + 34 L-Isoleucyl-tRNA(Ile) + 44 L-Leucyl-tRNA(Leu) + 44 L-Lysine-tRNA (Lys) + 8 L-Methionyl-tRNA (Met) + 26 L-Phenylalanyl-tRNA(Phe) + 26 L-Prolyl-tRNA(Pro) + 27 L-Seryl-tRNA(Ser) + 21 L-Threonyl-tRNA(Thr) + 5 L-Tryptophanyl-tRNA(Trp) + 35 L-Valyl-tRNA(Val) + 33 L-Aspartyl-tRNA(Asp) + 41 L-Glutamyl-tRNA(Glu) => 2022 H+ + 2022 Phosphate + 1011 ADP + 1011 GDP + 24 tRNA(Tyr) + 27 tRNA(Ala) + 24 tRNA(Arg) + 23 tRNA(Asn) + 3 tRNA(Cys) + 15 tRNA(Gln) + 33 tRNA(Gly) + 12 tRNA(His) + 34 tRNA(Ile) + 44 tRNA(Leu) + 44 tRNA(Lys) + 8 tRNA(Met) + 26 tRNA(Phe) + 26 tRNA(Pro) + 27 tRNA(Ser) + 21 tRNA(Thr) + 5 tRNA(Trp) + 35 tRNA(Val) + 33 tRNA(Asp) + 41 tRNA (Glu) + PAS_chr2-1_0308_peptide  (cytoplasm)

15515. r_PAS_chr2-1_0311_peptide_translation
   4166 H2O + 2083 ATP + 2083 GTP + 41 L-Tyrosyl-tRNA(Tyr) + 59 L-Alanyl-tRNA(Ala) + 49 L-Arginyl-tRNA(Arg) + 58 L-Asparaginyl-tRNA(Asn) + 10 L-Cysteinyl-tRNA(Cys) + 33 L-Glutaminyl-tRNA(Gln) + 59 Glycyl-tRNA(Gly) + 21 L-Histidyl-tRNA(His) + 72 L-Isoleucyl-tRNA(Ile) + 106 L-Leucyl-tRNA(Leu) + 77 L-Lysine-tRNA (Lys) + 9 L-Methionyl-tRNA (Met) + 63 L-Phenylalanyl-tRNA(Phe) + 44 L-Prolyl-tRNA(Pro) + 93 L-Seryl-tRNA(Ser) + 40 L-Threonyl-tRNA(Thr) + 6 L-Tryptophanyl-tRNA(Trp) + 61 L-Valyl-tRNA(Val) + 69 L-Aspartyl-tRNA(Asp) + 71 L-Glutamyl-tRNA(Glu) => 4166 H+ + 4166 Phosphate + 2083 ADP + 2083 GDP + 41 tRNA(Tyr) + 59 tRNA(Ala) + 49 tRNA(Arg) + 58 tRNA(Asn) + 10 tRNA(Cys) + 33 tRNA(Gln) + 59 tRNA(Gly) + 21 tRNA(His) + 72 tRNA(Ile) + 106 tRNA(Leu) + 77 tRNA(Lys) + 9 tRNA(Met) + 63 tRNA(Phe) + 44 tRNA(Pro) + 93 tRNA(Ser) + 40 tRNA(Thr) + 6 tRNA(Trp) + 61 tRNA(Val) + 69 tRNA(Asp) + 71 tRNA (Glu) + PAS_chr2-1_0311_peptide  (cytoplasm)

15516. r_PAS_chr2-1_0313_peptide_translation
   1446 H2O + 723 ATP + 723 GTP + 8 L-Tyrosyl-tRNA(Tyr) + 30 L-Alanyl-tRNA(Ala) + 7 L-Arginyl-tRNA(Arg) + 14 L-Asparaginyl-tRNA(Asn) + 8 L-Cysteinyl-tRNA(Cys) + 6 L-Glutaminyl-tRNA(Gln) + 28 Glycyl-tRNA(Gly) + 9 L-Histidyl-tRNA(His) + 25 L-Isoleucyl-tRNA(Ile) + 30 L-Leucyl-tRNA(Leu) + 29 L-Lysine-tRNA (Lys) + 5 L-Methionyl-tRNA (Met) + 11 L-Phenylalanyl-tRNA(Phe) + 16 L-Prolyl-tRNA(Pro) + 21 L-Seryl-tRNA(Ser) + 28 L-Threonyl-tRNA(Thr) + 3 L-Tryptophanyl-tRNA(Trp) + 40 L-Valyl-tRNA(Val) + 23 L-Aspartyl-tRNA(Asp) + 20 L-Glutamyl-tRNA(Glu) => 1446 H+ + 1446 Phosphate + 723 ADP + 723 GDP + 8 tRNA(Tyr) + 30 tRNA(Ala) + 7 tRNA(Arg) + 14 tRNA(Asn) + 8 tRNA(Cys) + 6 tRNA(Gln) + 28 tRNA(Gly) + 9 tRNA(His) + 25 tRNA(Ile) + 30 tRNA(Leu) + 29 tRNA(Lys) + 5 tRNA(Met) + 11 tRNA(Phe) + 16 tRNA(Pro) + 21 tRNA(Ser) + 28 tRNA(Thr) + 3 tRNA(Trp) + 40 tRNA(Val) + 23 tRNA(Asp) + 20 tRNA (Glu) + PAS_chr2-1_0313_peptide  (cytoplasm)

15517. r_PAS_chr2-1_0343_peptide_translation
   1994 H2O + 997 ATP + 997 GTP + 23 L-Tyrosyl-tRNA(Tyr) + 31 L-Alanyl-tRNA(Ala) + 15 L-Arginyl-tRNA(Arg) + 30 L-Asparaginyl-tRNA(Asn) + 9 L-Cysteinyl-tRNA(Cys) + 10 L-Glutaminyl-tRNA(Gln) + 37 Glycyl-tRNA(Gly) + 17 L-Histidyl-tRNA(His) + 27 L-Isoleucyl-tRNA(Ile) + 43 L-Leucyl-tRNA(Leu) + 33 L-Lysine-tRNA (Lys) + 8 L-Methionyl-tRNA (Met) + 26 L-Phenylalanyl-tRNA(Phe) + 21 L-Prolyl-tRNA(Pro) + 37 L-Seryl-tRNA(Ser) + 29 L-Threonyl-tRNA(Thr) + 5 L-Tryptophanyl-tRNA(Trp) + 32 L-Valyl-tRNA(Val) + 38 L-Aspartyl-tRNA(Asp) + 27 L-Glutamyl-tRNA(Glu) => 1994 H+ + 1994 Phosphate + 997 ADP + 997 GDP + 23 tRNA(Tyr) + 31 tRNA(Ala) + 15 tRNA(Arg) + 30 tRNA(Asn) + 9 tRNA(Cys) + 10 tRNA(Gln) + 37 tRNA(Gly) + 17 tRNA(His) + 27 tRNA(Ile) + 43 tRNA(Leu) + 33 tRNA(Lys) + 8 tRNA(Met) + 26 tRNA(Phe) + 21 tRNA(Pro) + 37 tRNA(Ser) + 29 tRNA(Thr) + 5 tRNA(Trp) + 32 tRNA(Val) + 38 tRNA(Asp) + 27 tRNA (Glu) + PAS_chr2-1_0343_peptide  (cytoplasm)

15518. r_PAS_chr2-1_0344_peptide_translation
   438 H2O + 219 ATP + 219 GTP + 2 L-Tyrosyl-tRNA(Tyr) + 5 L-Alanyl-tRNA(Ala) + 8 L-Arginyl-tRNA(Arg) + 4 L-Asparaginyl-tRNA(Asn) + 6 L-Cysteinyl-tRNA(Cys) + 6 L-Glutaminyl-tRNA(Gln) + 4 Glycyl-tRNA(Gly) + L-Histidyl-tRNA(His) + 5 L-Isoleucyl-tRNA(Ile) + 10 L-Leucyl-tRNA(Leu) + 11 L-Lysine-tRNA (Lys) + 5 L-Methionyl-tRNA (Met) + 2 L-Phenylalanyl-tRNA(Phe) + 6 L-Prolyl-tRNA(Pro) + 6 L-Seryl-tRNA(Ser) + 6 L-Threonyl-tRNA(Thr) + 5 L-Valyl-tRNA(Val) + 9 L-Aspartyl-tRNA(Asp) + 8 L-Glutamyl-tRNA(Glu) => 438 H+ + 438 Phosphate + 219 ADP + 219 GDP + 2 tRNA(Tyr) + 5 tRNA(Ala) + 8 tRNA(Arg) + 4 tRNA(Asn) + 6 tRNA(Cys) + 6 tRNA(Gln) + 4 tRNA(Gly) + tRNA(His) + 5 tRNA(Ile) + 10 tRNA(Leu) + 11 tRNA(Lys) + 5 tRNA(Met) + 2 tRNA(Phe) + 6 tRNA(Pro) + 6 tRNA(Ser) + 6 tRNA(Thr) + 5 tRNA(Val) + 9 tRNA(Asp) + 8 tRNA (Glu) + PAS_chr2-1_0344_peptide  (cytoplasm)

15519. r_PAS_chr2-1_0346_peptide_translation
   2982 H2O + 1491 ATP + 1491 GTP + 34 L-Tyrosyl-tRNA(Tyr) + 43 L-Alanyl-tRNA(Ala) + 27 L-Arginyl-tRNA(Arg) + 46 L-Asparaginyl-tRNA(Asn) + 13 L-Cysteinyl-tRNA(Cys) + 22 L-Glutaminyl-tRNA(Gln) + 44 Glycyl-tRNA(Gly) + 16 L-Histidyl-tRNA(His) + 42 L-Isoleucyl-tRNA(Ile) + 76 L-Leucyl-tRNA(Leu) + 56 L-Lysine-tRNA (Lys) + 8 L-Methionyl-tRNA (Met) + 32 L-Phenylalanyl-tRNA(Phe) + 35 L-Prolyl-tRNA(Pro) + 55 L-Seryl-tRNA(Ser) + 40 L-Threonyl-tRNA(Thr) + 14 L-Tryptophanyl-tRNA(Trp) + 49 L-Valyl-tRNA(Val) + 41 L-Aspartyl-tRNA(Asp) + 52 L-Glutamyl-tRNA(Glu) => 2982 H+ + 2982 Phosphate + 1491 ADP + 1491 GDP + 34 tRNA(Tyr) + 43 tRNA(Ala) + 27 tRNA(Arg) + 46 tRNA(Asn) + 13 tRNA(Cys) + 22 tRNA(Gln) + 44 tRNA(Gly) + 16 tRNA(His) + 42 tRNA(Ile) + 76 tRNA(Leu) + 56 tRNA(Lys) + 8 tRNA(Met) + 32 tRNA(Phe) + 35 tRNA(Pro) + 55 tRNA(Ser) + 40 tRNA(Thr) + 14 tRNA(Trp) + 49 tRNA(Val) + 41 tRNA(Asp) + 52 tRNA (Glu) + PAS_chr2-1_0346_peptide  (cytoplasm)

15520. r_PAS_chr2-1_0351_peptide_translation
   2254 H2O + 1127 ATP + 1127 GTP + 26 L-Tyrosyl-tRNA(Tyr) + 47 L-Alanyl-tRNA(Ala) + 20 L-Arginyl-tRNA(Arg) + 33 L-Asparaginyl-tRNA(Asn) + 5 L-Cysteinyl-tRNA(Cys) + 7 L-Glutaminyl-tRNA(Gln) + 51 Glycyl-tRNA(Gly) + 5 L-Histidyl-tRNA(His) + 46 L-Isoleucyl-tRNA(Ile) + 50 L-Leucyl-tRNA(Leu) + 20 L-Lysine-tRNA (Lys) + 10 L-Methionyl-tRNA (Met) + 40 L-Phenylalanyl-tRNA(Phe) + 23 L-Prolyl-tRNA(Pro) + 45 L-Seryl-tRNA(Ser) + 20 L-Threonyl-tRNA(Thr) + 13 L-Tryptophanyl-tRNA(Trp) + 61 L-Valyl-tRNA(Val) + 15 L-Aspartyl-tRNA(Asp) + 26 L-Glutamyl-tRNA(Glu) => 2254 H+ + 2254 Phosphate + 1127 ADP + 1127 GDP + 26 tRNA(Tyr) + 47 tRNA(Ala) + 20 tRNA(Arg) + 33 tRNA(Asn) + 5 tRNA(Cys) + 7 tRNA(Gln) + 51 tRNA(Gly) + 5 tRNA(His) + 46 tRNA(Ile) + 50 tRNA(Leu) + 20 tRNA(Lys) + 10 tRNA(Met) + 40 tRNA(Phe) + 23 tRNA(Pro) + 45 tRNA(Ser) + 20 tRNA(Thr) + 13 tRNA(Trp) + 61 tRNA(Val) + 15 tRNA(Asp) + 26 tRNA (Glu) + PAS_chr2-1_0351_peptide  (cytoplasm)

15521. r_PAS_chr2-1_0358_peptide_translation
   1566 H2O + 783 ATP + 783 GTP + 11 L-Tyrosyl-tRNA(Tyr) + 26 L-Alanyl-tRNA(Ala) + 17 L-Arginyl-tRNA(Arg) + 19 L-Asparaginyl-tRNA(Asn) + 8 L-Cysteinyl-tRNA(Cys) + 14 L-Glutaminyl-tRNA(Gln) + 23 Glycyl-tRNA(Gly) + 9 L-Histidyl-tRNA(His) + 27 L-Isoleucyl-tRNA(Ile) + 44 L-Leucyl-tRNA(Leu) + 19 L-Lysine-tRNA (Lys) + 13 L-Methionyl-tRNA (Met) + 12 L-Phenylalanyl-tRNA(Phe) + 18 L-Prolyl-tRNA(Pro) + 29 L-Seryl-tRNA(Ser) + 28 L-Threonyl-tRNA(Thr) + 2 L-Tryptophanyl-tRNA(Trp) + 27 L-Valyl-tRNA(Val) + 25 L-Aspartyl-tRNA(Asp) + 20 L-Glutamyl-tRNA(Glu) => 1566 H+ + 1566 Phosphate + 783 ADP + 783 GDP + 11 tRNA(Tyr) + 26 tRNA(Ala) + 17 tRNA(Arg) + 19 tRNA(Asn) + 8 tRNA(Cys) + 14 tRNA(Gln) + 23 tRNA(Gly) + 9 tRNA(His) + 27 tRNA(Ile) + 44 tRNA(Leu) + 19 tRNA(Lys) + 13 tRNA(Met) + 12 tRNA(Phe) + 18 tRNA(Pro) + 29 tRNA(Ser) + 28 tRNA(Thr) + 2 tRNA(Trp) + 27 tRNA(Val) + 25 tRNA(Asp) + 20 tRNA (Glu) + PAS_chr2-1_0358_peptide  (cytoplasm)

15522. r_PAS_chr2-1_0359_peptide_translation
   970 H2O + 485 ATP + 485 GTP + 10 L-Tyrosyl-tRNA(Tyr) + 11 L-Alanyl-tRNA(Ala) + 12 L-Arginyl-tRNA(Arg) + 9 L-Asparaginyl-tRNA(Asn) + 6 L-Cysteinyl-tRNA(Cys) + 11 L-Glutaminyl-tRNA(Gln) + 12 Glycyl-tRNA(Gly) + 6 L-Histidyl-tRNA(His) + 13 L-Isoleucyl-tRNA(Ile) + 20 L-Leucyl-tRNA(Leu) + 17 L-Lysine-tRNA (Lys) + 11 L-Methionyl-tRNA (Met) + 9 L-Phenylalanyl-tRNA(Phe) + 23 L-Prolyl-tRNA(Pro) + 9 L-Seryl-tRNA(Ser) + 19 L-Threonyl-tRNA(Thr) + 16 L-Valyl-tRNA(Val) + 14 L-Aspartyl-tRNA(Asp) + 14 L-Glutamyl-tRNA(Glu) => 970 H+ + 970 Phosphate + 485 ADP + 485 GDP + 10 tRNA(Tyr) + 11 tRNA(Ala) + 12 tRNA(Arg) + 9 tRNA(Asn) + 6 tRNA(Cys) + 11 tRNA(Gln) + 12 tRNA(Gly) + 6 tRNA(His) + 13 tRNA(Ile) + 20 tRNA(Leu) + 17 tRNA(Lys) + 11 tRNA(Met) + 9 tRNA(Phe) + 23 tRNA(Pro) + 9 tRNA(Ser) + 19 tRNA(Thr) + 16 tRNA(Val) + 14 tRNA(Asp) + 14 tRNA (Glu) + PAS_chr2-1_0359_peptide  (cytoplasm)

15523. r_PAS_chr2-1_0360_peptide_translation
   1466 H2O + 733 ATP + 733 GTP + 12 L-Tyrosyl-tRNA(Tyr) + 20 L-Alanyl-tRNA(Ala) + 18 L-Arginyl-tRNA(Arg) + 14 L-Asparaginyl-tRNA(Asn) + 4 L-Cysteinyl-tRNA(Cys) + 13 L-Glutaminyl-tRNA(Gln) + 29 Glycyl-tRNA(Gly) + 9 L-Histidyl-tRNA(His) + 21 L-Isoleucyl-tRNA(Ile) + 45 L-Leucyl-tRNA(Leu) + 21 L-Lysine-tRNA (Lys) + 3 L-Methionyl-tRNA (Met) + 16 L-Phenylalanyl-tRNA(Phe) + 14 L-Prolyl-tRNA(Pro) + 35 L-Seryl-tRNA(Ser) + 17 L-Threonyl-tRNA(Thr) + 2 L-Tryptophanyl-tRNA(Trp) + 31 L-Valyl-tRNA(Val) + 19 L-Aspartyl-tRNA(Asp) + 23 L-Glutamyl-tRNA(Glu) => 1466 H+ + 1466 Phosphate + 733 ADP + 733 GDP + 12 tRNA(Tyr) + 20 tRNA(Ala) + 18 tRNA(Arg) + 14 tRNA(Asn) + 4 tRNA(Cys) + 13 tRNA(Gln) + 29 tRNA(Gly) + 9 tRNA(His) + 21 tRNA(Ile) + 45 tRNA(Leu) + 21 tRNA(Lys) + 3 tRNA(Met) + 16 tRNA(Phe) + 14 tRNA(Pro) + 35 tRNA(Ser) + 17 tRNA(Thr) + 2 tRNA(Trp) + 31 tRNA(Val) + 19 tRNA(Asp) + 23 tRNA (Glu) + PAS_chr2-1_0360_peptide  (cytoplasm)

15524. r_PAS_chr2-1_0363_peptide_translation
   490 H2O + 245 ATP + 245 GTP + 5 L-Tyrosyl-tRNA(Tyr) + 14 L-Alanyl-tRNA(Ala) + 8 L-Arginyl-tRNA(Arg) + 5 L-Asparaginyl-tRNA(Asn) + 2 L-Glutaminyl-tRNA(Gln) + 6 Glycyl-tRNA(Gly) + 8 L-Histidyl-tRNA(His) + 3 L-Isoleucyl-tRNA(Ile) + 6 L-Leucyl-tRNA(Leu) + 10 L-Lysine-tRNA (Lys) + 2 L-Methionyl-tRNA (Met) + 8 L-Phenylalanyl-tRNA(Phe) + 5 L-Prolyl-tRNA(Pro) + 5 L-Seryl-tRNA(Ser) + 8 L-Threonyl-tRNA(Thr) + 4 L-Tryptophanyl-tRNA(Trp) + 9 L-Valyl-tRNA(Val) + 8 L-Aspartyl-tRNA(Asp) + 6 L-Glutamyl-tRNA(Glu) => 490 H+ + 490 Phosphate + 245 ADP + 245 GDP + 5 tRNA(Tyr) + 14 tRNA(Ala) + 8 tRNA(Arg) + 5 tRNA(Asn) + 2 tRNA(Gln) + 6 tRNA(Gly) + 8 tRNA(His) + 3 tRNA(Ile) + 6 tRNA(Leu) + 10 tRNA(Lys) + 2 tRNA(Met) + 8 tRNA(Phe) + 5 tRNA(Pro) + 5 tRNA(Ser) + 8 tRNA(Thr) + 4 tRNA(Trp) + 9 tRNA(Val) + 8 tRNA(Asp) + 6 tRNA (Glu) + PAS_chr2-1_0363_peptide  (cytoplasm)

15525. r_PAS_chr2-1_0368_peptide_translation
   3138 H2O + 1569 ATP + 1569 GTP + 17 L-Tyrosyl-tRNA(Tyr) + 58 L-Alanyl-tRNA(Ala) + 35 L-Arginyl-tRNA(Arg) + 24 L-Asparaginyl-tRNA(Asn) + 10 L-Cysteinyl-tRNA(Cys) + 23 L-Glutaminyl-tRNA(Gln) + 61 Glycyl-tRNA(Gly) + 18 L-Histidyl-tRNA(His) + 57 L-Isoleucyl-tRNA(Ile) + 60 L-Leucyl-tRNA(Leu) + 65 L-Lysine-tRNA (Lys) + 16 L-Methionyl-tRNA (Met) + 32 L-Phenylalanyl-tRNA(Phe) + 38 L-Prolyl-tRNA(Pro) + 46 L-Seryl-tRNA(Ser) + 48 L-Threonyl-tRNA(Thr) + 6 L-Tryptophanyl-tRNA(Trp) + 49 L-Valyl-tRNA(Val) + 57 L-Aspartyl-tRNA(Asp) + 64 L-Glutamyl-tRNA(Glu) => 3138 H+ + 3138 Phosphate + 1569 ADP + 1569 GDP + 17 tRNA(Tyr) + 58 tRNA(Ala) + 35 tRNA(Arg) + 24 tRNA(Asn) + 10 tRNA(Cys) + 23 tRNA(Gln) + 61 tRNA(Gly) + 18 tRNA(His) + 57 tRNA(Ile) + 60 tRNA(Leu) + 65 tRNA(Lys) + 16 tRNA(Met) + 32 tRNA(Phe) + 38 tRNA(Pro) + 46 tRNA(Ser) + 48 tRNA(Thr) + 6 tRNA(Trp) + 49 tRNA(Val) + 57 tRNA(Asp) + 64 tRNA (Glu) + PAS_chr2-1_0368_peptide  (cytoplasm)

15526. r_PAS_chr2-1_0383_peptide_translation
   2006 H2O + 1003 ATP + 1003 GTP + 19 L-Tyrosyl-tRNA(Tyr) + 30 L-Alanyl-tRNA(Ala) + 30 L-Arginyl-tRNA(Arg) + 19 L-Asparaginyl-tRNA(Asn) + 9 L-Cysteinyl-tRNA(Cys) + 18 L-Glutaminyl-tRNA(Gln) + 37 Glycyl-tRNA(Gly) + 16 L-Histidyl-tRNA(His) + 27 L-Isoleucyl-tRNA(Ile) + 49 L-Leucyl-tRNA(Leu) + 29 L-Lysine-tRNA (Lys) + 11 L-Methionyl-tRNA (Met) + 22 L-Phenylalanyl-tRNA(Phe) + 30 L-Prolyl-tRNA(Pro) + 49 L-Seryl-tRNA(Ser) + 20 L-Threonyl-tRNA(Thr) + 6 L-Tryptophanyl-tRNA(Trp) + 20 L-Valyl-tRNA(Val) + 26 L-Aspartyl-tRNA(Asp) + 34 L-Glutamyl-tRNA(Glu) => 2006 H+ + 2006 Phosphate + 1003 ADP + 1003 GDP + 19 tRNA(Tyr) + 30 tRNA(Ala) + 30 tRNA(Arg) + 19 tRNA(Asn) + 9 tRNA(Cys) + 18 tRNA(Gln) + 37 tRNA(Gly) + 16 tRNA(His) + 27 tRNA(Ile) + 49 tRNA(Leu) + 29 tRNA(Lys) + 11 tRNA(Met) + 22 tRNA(Phe) + 30 tRNA(Pro) + 49 tRNA(Ser) + 20 tRNA(Thr) + 6 tRNA(Trp) + 20 tRNA(Val) + 26 tRNA(Asp) + 34 tRNA (Glu) + PAS_chr2-1_0383_peptide  (cytoplasm)

15527. r_PAS_chr2-1_0391_peptide_translation
   2810 H2O + 1405 ATP + 1405 GTP + 43 L-Tyrosyl-tRNA(Tyr) + 40 L-Alanyl-tRNA(Ala) + 29 L-Arginyl-tRNA(Arg) + 29 L-Asparaginyl-tRNA(Asn) + 20 L-Cysteinyl-tRNA(Cys) + 23 L-Glutaminyl-tRNA(Gln) + 48 Glycyl-tRNA(Gly) + 17 L-Histidyl-tRNA(His) + 40 L-Isoleucyl-tRNA(Ile) + 63 L-Leucyl-tRNA(Leu) + 42 L-Lysine-tRNA (Lys) + 17 L-Methionyl-tRNA (Met) + 34 L-Phenylalanyl-tRNA(Phe) + 36 L-Prolyl-tRNA(Pro) + 37 L-Seryl-tRNA(Ser) + 36 L-Threonyl-tRNA(Thr) + 17 L-Tryptophanyl-tRNA(Trp) + 44 L-Valyl-tRNA(Val) + 39 L-Aspartyl-tRNA(Asp) + 48 L-Glutamyl-tRNA(Glu) => 2810 H+ + 2810 Phosphate + 1405 ADP + 1405 GDP + 43 tRNA(Tyr) + 40 tRNA(Ala) + 29 tRNA(Arg) + 29 tRNA(Asn) + 20 tRNA(Cys) + 23 tRNA(Gln) + 48 tRNA(Gly) + 17 tRNA(His) + 40 tRNA(Ile) + 63 tRNA(Leu) + 42 tRNA(Lys) + 17 tRNA(Met) + 34 tRNA(Phe) + 36 tRNA(Pro) + 37 tRNA(Ser) + 36 tRNA(Thr) + 17 tRNA(Trp) + 44 tRNA(Val) + 39 tRNA(Asp) + 48 tRNA (Glu) + PAS_chr2-1_0391_peptide  (cytoplasm)

15528. r_PAS_chr2-1_0395_peptide_translation
   1850 H2O + 925 ATP + 925 GTP + 15 L-Tyrosyl-tRNA(Tyr) + 22 L-Alanyl-tRNA(Ala) + 19 L-Arginyl-tRNA(Arg) + 32 L-Asparaginyl-tRNA(Asn) + 6 L-Cysteinyl-tRNA(Cys) + 17 L-Glutaminyl-tRNA(Gln) + 28 Glycyl-tRNA(Gly) + 8 L-Histidyl-tRNA(His) + 35 L-Isoleucyl-tRNA(Ile) + 48 L-Leucyl-tRNA(Leu) + 32 L-Lysine-tRNA (Lys) + 6 L-Methionyl-tRNA (Met) + 15 L-Phenylalanyl-tRNA(Phe) + 21 L-Prolyl-tRNA(Pro) + 31 L-Seryl-tRNA(Ser) + 23 L-Threonyl-tRNA(Thr) + 6 L-Tryptophanyl-tRNA(Trp) + 35 L-Valyl-tRNA(Val) + 35 L-Aspartyl-tRNA(Asp) + 28 L-Glutamyl-tRNA(Glu) => 1850 H+ + 1850 Phosphate + 925 ADP + 925 GDP + 15 tRNA(Tyr) + 22 tRNA(Ala) + 19 tRNA(Arg) + 32 tRNA(Asn) + 6 tRNA(Cys) + 17 tRNA(Gln) + 28 tRNA(Gly) + 8 tRNA(His) + 35 tRNA(Ile) + 48 tRNA(Leu) + 32 tRNA(Lys) + 6 tRNA(Met) + 15 tRNA(Phe) + 21 tRNA(Pro) + 31 tRNA(Ser) + 23 tRNA(Thr) + 6 tRNA(Trp) + 35 tRNA(Val) + 35 tRNA(Asp) + 28 tRNA (Glu) + PAS_chr2-1_0395_peptide  (cytoplasm)

15529. r_PAS_chr2-1_0396_peptide_translation
   2194 H2O + 1097 ATP + 1097 GTP + 26 L-Tyrosyl-tRNA(Tyr) + 30 L-Alanyl-tRNA(Ala) + 22 L-Arginyl-tRNA(Arg) + 23 L-Asparaginyl-tRNA(Asn) + 7 L-Cysteinyl-tRNA(Cys) + 21 L-Glutaminyl-tRNA(Gln) + 28 Glycyl-tRNA(Gly) + 12 L-Histidyl-tRNA(His) + 30 L-Isoleucyl-tRNA(Ile) + 55 L-Leucyl-tRNA(Leu) + 39 L-Lysine-tRNA (Lys) + 11 L-Methionyl-tRNA (Met) + 30 L-Phenylalanyl-tRNA(Phe) + 23 L-Prolyl-tRNA(Pro) + 51 L-Seryl-tRNA(Ser) + 27 L-Threonyl-tRNA(Thr) + 12 L-Tryptophanyl-tRNA(Trp) + 34 L-Valyl-tRNA(Val) + 37 L-Aspartyl-tRNA(Asp) + 30 L-Glutamyl-tRNA(Glu) => 2194 H+ + 2194 Phosphate + 1097 ADP + 1097 GDP + 26 tRNA(Tyr) + 30 tRNA(Ala) + 22 tRNA(Arg) + 23 tRNA(Asn) + 7 tRNA(Cys) + 21 tRNA(Gln) + 28 tRNA(Gly) + 12 tRNA(His) + 30 tRNA(Ile) + 55 tRNA(Leu) + 39 tRNA(Lys) + 11 tRNA(Met) + 30 tRNA(Phe) + 23 tRNA(Pro) + 51 tRNA(Ser) + 27 tRNA(Thr) + 12 tRNA(Trp) + 34 tRNA(Val) + 37 tRNA(Asp) + 30 tRNA (Glu) + PAS_chr2-1_0396_peptide  (cytoplasm)